Cardiolipin Biosynthesis CL(a-15:0/18:0/i-18:0/i-20:0) (SMP0239833)

Organism: Homo sapiens
Category: Metabolite Pathway / Metabolic

Description:
Cardiolipin (CL) is an important component of the inner mitochondrial membrane where it constitutes about 20% of the total lipid composition. It is essential for the optimal function of numerous enzymes that are involved in mitochondrial energy metabolism (Wikipedia). Cardiolipin biosynthesis occurs mainly in the mitochondria, but there also exists an alternative synthesis route for CDP-diacylglycerol that takes place in the endoplasmic reticulum. This second route may supplement this pathway. All membrane-localized enzymes are coloured dark green in the image. First, dihydroxyacetone phosphate (or glycerone phosphate) from glycolysis is used by the cytosolic enzyme glycerol-3-phosphate dehydrogenase [NAD(+)] to synthesize sn-glycerol 3-phosphate. Second, the mitochondrial outer membrane enzyme glycerol-3-phosphate acyltransferase esterifies an acyl-group to the sn-1 position of sn-glycerol 3-phosphate to form 1-acyl-sn-glycerol 3-phosphate (lysophosphatidic acid or LPA). Third, the enzyme 1-acyl-sn-glycerol-3-phosphate acyltransferase converts LPA into phosphatidic acid (PA or 1,2-diacyl-sn-glycerol 3-phosphate) by esterifying an acyl-group to the sn-2 position of the glycerol backbone. PA is then transferred to the inner mitochondrial membrane to continue cardiolipin synthesis. Fourth, magnesium-dependent phosphatidate cytidylyltransferase catalyzes the conversion of PA into CDP-diacylglycerol. Fifth, CDP-diacylglycerol--glycerol-3-phosphate 3-phosphatidyltransferase synthesizes phosphatidylglycerophosphate (PGP). Sixth, phosphatidylglycerophosphatase and protein-tyrosine phosphatase dephosphorylates PGP to form phosphatidylglycerol (PG). Last, cardiolipin synthase catalyzes the synthesis of cardiolipin by transferring a phosphatidyl group from a second CDP-diacylglycerol to PG. It requires a divalent metal cation cofactor.

Reactions among these elements:
1. Dihydroxyacetone phosphate + NADH => Glycerol 3-phosphate + NAD; catalysed by Glycerol-3-phosphate dehydrogenase [NAD(+)], cytoplasmic (GPD1)

Proteins:
Glycerol-3-phosphate dehydrogenase [NAD(+)], cytoplasmic (GPD1, P21695); 1-Acyl-sn-glycerol-3-phosphate acyltransferase epsilon (AGPAT5, Q9NUQ2); Phosphatidate cytidylyltransferase 2 (CDS2, O95674); CDP-diacylglycerol--glycerol-3-phosphate 3-phosphatidyltransferase, mitochondrial (PGS1, Q32NB8); Phosphatidylglycerophosphatase and protein-tyrosine phosphatase 1 (PTPMT1, Q8WUK0); Cardiolipin synthase (CRLS1, Q9UJA2); Glycerol-3-phosphate acyltransferase

Genes in the diagram:
GPAM

Metabolites:
Anteisopentadecanoyl-CoA; CDP-DG(i-18:0/i-20:0); Coenzyme A; Cytidine monophosphate; Cytidine triphosphate; Dihydroxyacetone phosphate; Glycerol 3-phosphate; Hydrogen Ion; NAD; NADH; PG(16:0/16:0); Phosphate; Pyrophosphate; Stearoyl-CoA; Water

References:
PMID 16678169, PMID 21173190, PMID 22409430, PMID 18238778, PMID 16460752, PMID 24549054, PMID 7772607, PMID 14702039, PMID 17974005